bsubtilis (hollowjellyfish0405/GEM-Analysis-gapseq-AlphaGEM-Zebrafish): guanosine nucleotides degradation II
Organism: an organism or community that the file does not name
18 reactions and 4 genes.

1. Adenosine 5'-monophosphate phosphohydrolase (rxn00132_c0), EC 3.1.3.5
   H2O + AMP -> Phosphate + Adenosine  (cytosol)
   Genes: sp_O34313_O34313

2. Cytidine-5'-monophosphate phosphohydrolase (rxn00363_c0), EC 3.1.3.5
   H2O + CMP -> Phosphate + Cytidine  (cytosol)
   Genes: sp_O34313_O34313

3. Uridine 5'-monophosphate phosphohydrolase (rxn00708_c0), EC 3.1.3.5
   H2O + UMP -> Phosphate + Uridine  (cytosol)
   Genes: sp_O34313_O34313

4. Inosine 5'-monophosphate phosphohydrolase (rxn00831_c0), EC 3.1.3.5
   H2O + IMP -> Phosphate + Inosine  (cytosol)
   Genes: sp_O34313_O34313

5. Guanosine 5'-monophosphate phosphohydrolase (rxn00913_c0), EC 3.1.3.5
   H2O + GMP -> Phosphate + Guanosine  (cytosol)
   Genes: sp_O34313_O34313

6. Thymidylate 5'-phosphohydrolase (rxn01145_c0), EC 3.1.3.5
   H2O + dTMP -> Phosphate + Thymidine  (cytosol)
   Genes: sp_O34313_O34313

7. 2'-Deoxycytidine 5'-monophosphate phosphohydrolase (rxn01218_c0), EC 3.1.3.5
   H2O + dCMP -> Phosphate + Deoxycytidine  (cytosol)
   Genes: sp_O34313_O34313

8. Guanine aminohydrolase (rxn01225_c0), EC 3.5.4.3
   H2O + H+ + Guanine -> NH3 + XAN  (cytosol)
   Genes: sp_O34598_O34598

9. hypoxanthine:NAD+ oxidoreductase (rxn01297_c0), EC 1.17.1.4, 1.1.1.204
   H2O + NAD + HYXN <-> H+ + NADH + XAN  (cytosol)
   Genes: sp_O32144_O32144 and sp_O32147_O32147

10. xanthine:NAD+ oxidoreductase (rxn01522_c0), EC 1.17.1.4, 1.1.1.204
   H2O + NAD + XAN <-> H+ + NADH + Urate  (cytosol)
   Genes: sp_O32144_O32144 and sp_O32147_O32147

11. 2'-Deoxyguanosine 5'-monophosphate phosphohydrolase (rxn01445_c0), EC 3.1.3.5
   H2O + dGMP -> Phosphate + Deoxyguanosine  (cytosol)
   Genes: sp_O34313_O34313

12. 2'-Deoxyadenosine 5'-monophosphate phosphohydrolase (rxn01507_c0), EC 3.1.3.5
   H2O + dAMP -> Phosphate + Deoxyadenosine  (cytosol)
   Genes: sp_O34313_O34313

13. 2'-Deoxyuridine 5'-monophosphate phosphohydrolase (rxn01521_c0), EC 3.1.3.5
   H2O + dUMP -> Phosphate + Deoxyuridine  (cytosol)
   Genes: sp_O34313_O34313

14. Nicotinamide ribonucleotide phosphohydrolase (rxn01670_c0), EC 3.1.3.5
   H2O + Nicotinamide ribonucleotide -> Phosphate + N-Ribosylnicotinamide  (cytosol)
   Genes: sp_O34313_O34313

15. Xanthosine 5'-phosphate phosphohydrolase (rxn01961_c0), EC 3.1.3.5
   H2O + XMP -> Phosphate + Xanthosine  (cytosol)
   Genes: sp_O34313_O34313

16. Nicotinate D-ribonucleotide phosphohydrolase (rxn02400_c0), EC 3.1.3.5
   H2O + Nicotinate ribonucleotide -> Phosphate + Nicotinate D-ribonucleoside  (cytosol)
   Genes: sp_O34313_O34313

17. 5'-ribonucleotide phosphohydrolase (rxn05050_c0), EC 3.1.3.5
   H2O + 5'-Ribonucleotide -> Phosphate + H+ + Ribonucleoside  (cytosol)
   Genes: sp_O34313_O34313

18. 5'-nucleotidase (dIMP) (rxn09010_c0), EC 3.1.3.5
   H2O + dIMP -> Phosphate + Deoxyinosine  (cytosol)
   Genes: sp_O34313_O34313

Genes: sp_O34313_O34313, sp_O34598_O34598, sp_O32144_O32144, sp_O32147_O32147